One subsystem of CD196 (qBioTurin/EpiCell_CDifficile), a genome-scale metabolic model of Clostridioides difficile CD196: 4 reactions and 8 genes.

- L-glutamate(1-) + L-3-Cyanoalanine <-> H2O + gamma-Glutamyl-beta-cyanoalanine in the cytosol. (5-Glutamyl)-peptide:amino-acid 5-glutamyltransferase, encoded by 645462.11.peg.1471.
- H+ + L-glutamate(1-) + L-3-Cyanoalanine -> H2O + CO2 + gamma-Glutamyl-3-aminopropiononitrile in the cytosol. (5-Glutamyl)-peptide:amino-acid 5-glutamyltransferase, encoded by 645462.11.peg.1471.
- H2O + L-cysteinylglycine -> Glycine + L-cysteine in the cytosol. alanyl aminopeptidase (cys-gly) (EC 3.4.11.1, 3.4.11.2, 3.4.11.23), encoded by (645462.11.peg.2326 or 645462.11.peg.2480 or 645462.11.peg.2605) or 645462.11.peg.695 or (645462.11.peg.1609 or 645462.11.peg.104) or 645462.11.peg.1222.
- L-glutamate(1-) + L-cysteinylglycine -> H2O + Reduced glutathione in the cytosol. Gamma-glutamyltransferase, encoded by 645462.11.peg.1471.

Subsystem: Glutathione metabolism